One subsystem of KBase model GCF_000014965.1, a genome-scale metabolic model of Syntrophobacter fumaroxidans MPOB: 5 reactions and 6 genes.
The model file names no subsystems; reactions are grouped by the subsystem or pathway that their identifiers have in BiGG, VMH, KEGG or MetaCyc, so a group may be only a fragment of its pathway.

1. Acetyl phosphate phosphohydrolase, EC 3.6.1.7
   H2O + Acetylphosphate → Phosphate + Acetate + H+  (cytosol)
   Genes: SFUM_RS07405

2. (S)-Malate:NADP+ oxidoreductase(oxaloacetate-decarboxylating), EC 1.1.1.40
   NADP + L-Malate ⇌ NADPH + CO2 + Pyruvate  (cytosol)
   Genes: SFUM_RS14400

3. ATP:pyruvate,water phosphotransferase, EC 2.7.9.2
   H2O + ATP + Pyruvate → Phosphate + AMP + Phosphoenolpyruvate + 3 H+  (cytosol)
   Genes: SFUM_RS16880 and SFUM_RS03235

4. ATP:pyruvate,phosphate phosphotransferase, EC 2.7.9.1
   ATP + Phosphate + Pyruvate ⇌ PPi + AMP + Phosphoenolpyruvate + 2 H+  (cytosol)
   Genes: SFUM_RS10680

5. (R)-S-Lactoylglutathione methylglyoxal-lyase (isomerizing), EC 4.4.1.5
   (R)-S-Lactoylglutathione ⇌ GSH + 2-Oxopropanal  (cytosol)
   Genes: SFUM_RS15225

Genes: SFUM_RS16880, SFUM_RS03235, SFUM_RS10680, SFUM_RS07405, SFUM_RS14400, SFUM_RS15225

Subsystem: Pyruvate metabolism